One subsystem of Path2Models BMID000000141051, a genome-scale metabolic model of Burkholderia cenocepacia (strain MC0-3): 20 reactions and 29 genes.
The model assigns no subsystems; reactions are grouped by the KEGG pathway of their KEGG reaction, so a group may be only a fragment of its pathway. Arrows are two-way because the pipeline did not curate directions.

- CoA + acetoacetyl-CoA(4-) <=> 2 acetyl-CoA(4-) in the intracellular. Acetyl-CoA:acetyl-CoA C-acetyltransferase (EC 2.3.1.16, 2.3.1.9), encoded by Bcenmc03_0514 or Bcenmc03_1814 or Bcenmc03_1927 or Bcenmc03_2783 or Bcenmc03_6708 or Bcenmc03_6768 or Bcenmc03_6898.
- H(+) + pyruvate + D-glyceraldehyde 3-phosphate <=> CO(2) + 1-deoxy-D-xylulose 5-phosphate(2-) in the intracellular. 1-Deoxy-D-xylulose-5-phosphate pyruvate-lyase (carboxylating) (EC 2.2.1.7), encoded by Bcenmc03_3648 or MetaCyc_GHD9_3725_MONOMER.
- H(+) + NADPH + 1-deoxy-D-xylulose 5-phosphate(2-) <=> 2-C-methyl-D-erythritol 4-phosphate(2-) + NADP(+) in the intracellular. 1-Deoxy-D-xylulose-5-phosphate isomeroreductase (EC 1.1.1.267), encoded by Bcenmc03_2033 or MetaCyc_GHD9_2084_MONOMER.
- H(+) + diphosphate(3-) + 4-CDP-2-C-methyl-D-erythritol(2-) <=> H(+) + 2-C-methyl-D-erythritol 4-phosphate(2-) + CTP(3-) in the intracellular. CTP: 2-C-Methyl-D-erythritol 4-phosphate cytidylyltransferase (EC 2.7.7.60), encoded by Bcenmc03_1967 or MetaCyc_GHD9_2018_MONOMER.
- Dimethylallyl diphosphate + H2O + NADP(+) <=> H(+) + NADPH + 1-hydroxy-2-methyl-2-(E)-butenyl 4-diphosphate in the intracellular. dimethyallyl diphosphate:NADP+ oxidoreductase (EC 1.17.1.2), encoded by Bcenmc03_2524 or Bcenmc03_4720 or MetaCyc_GHD9_4798_MONOMER or MetaCyc_GHD9_2596_MONOMER.
- H(+) + 2-C-methyl-D-erythritol 2,4-cyclic diphosphate(2-) + 2 reduced ferredoxin <=> 2 oxidized ferredoxin + H2O + 1-hydroxy-2-methyl-2-(E)-butenyl 4-diphosphate in the intracellular. (E)-4-hydroxy-3-methylbut-2-en-1-yl-diphosphate:oxidized ferredoxin oxidoreductase (hydrating) (EC 1.17.7.1), encoded by Bcenmc03_1836 or MetaCyc_GHD9_1883_MONOMER.
- Dimethylallyl diphosphate + H2O + NAD(+) <=> H(+) + NADH(2-) + 1-hydroxy-2-methyl-2-(E)-butenyl 4-diphosphate in the intracellular. R08210 (EC 1.17.1.2), encoded by Bcenmc03_2524 or Bcenmc03_4720.
- H2O + NADP(+) + Isopentenyl diphosphate <=> H(+) + NADPH + 1-hydroxy-2-methyl-2-(E)-butenyl 4-diphosphate in the intracellular. isopentenyl-diphosphate:NAD(P)+ oxidoreductase (EC 1.17.1.2), encoded by Bcenmc03_2524 or Bcenmc03_4720 or MetaCyc_GHD9_4798_MONOMER or MetaCyc_GHD9_2596_MONOMER.
- H2O + NAD(+) + Isopentenyl diphosphate <=> H(+) + NADH(2-) + 1-hydroxy-2-methyl-2-(E)-butenyl 4-diphosphate in the intracellular. isopentenyl-diphosphate:NAD+ oxidoreductase (EC 1.17.1.2), encoded by Bcenmc03_2524 or Bcenmc03_4720.
- 2 H(+) + 2 NADH(2-) + (3S)-3-hydroxy-3-methylglutaryl-CoA(5-) <=> CoA + (R)-mevalonate + 2 NAD(+) in the intracellular. (R)-Mevalonate:NAD+ oxidoreductase (CoA-acetylating) (EC 1.1.1.88), encoded by Bcenmc03_4013.
- 2 H(+) + (3S)-3-hydroxy-3-methylglutaryl-CoA(5-) + 2 NADPH <=> CoA + (R)-mevalonate + 2 NADP(+) in the intracellular. (R)-Mevalonate:NADP+ oxidoreductase (CoA acylating) (EC 1.1.1.34), encoded by Bcenmc03_4013.
- H(+) + (2E,6E)-farnesal + NADPH <=> (2E,6E)-farnesol + NADP(+) in the intracellular. 2-trans,6-trans-farnesol:NADP+ 1-oxidoreductase (EC 1.1.1.216), no gene assigned.
- H(+) + 4-CDP-2-C-methyl-D-erythritol 2-phosphate + ADP <=> 4-CDP-2-C-methyl-D-erythritol(2-) + ATP in the intracellular. ATP:4-(Cytidine 5'-diphospho)-2-C-methyl-D-erythritol 2-phosphotransferase (EC 2.7.1.148), encoded by Bcenmc03_2812 or MetaCyc_GHD9_2885_MONOMER.
- 4-CDP-2-C-methyl-D-erythritol 2-phosphate <=> 2-C-methyl-D-erythritol 2,4-cyclic diphosphate(2-) + CMP in the intracellular. 2-Phospho-4-(cytidine 5'-diphospho)-2-C-methyl-D-erythritol CMP-lyase (cyclizing) (EC 4.6.1.12), encoded by Bcenmc03_1966 or MetaCyc_GHD9_2017_MONOMER.
- H2O + S-Farnesyl protein <=> a peptide + Protein C-terminal S-farnesyl-L-cysteine in the intracellular. CAAX protease (EC 3.4.22.-, 3.4.24.84), encoded by Bcenmc03_1036.
- Dimethylallyl diphosphate <=> Isopentenyl diphosphate in the intracellular. Isopentenyl-diphosphate delta3-delta2-isomerase (EC 5.3.3.2), no gene assigned.
- Dimethylallyl diphosphate + Isopentenyl diphosphate <=> Geranyl diphosphate + diphosphate(3-) in the intracellular. GPPSYN-RXN (EC 2.5.1.1, 2.5.1.10, 2.5.1.29), encoded by Bcenmc03_3649.
- Geranyl diphosphate + Isopentenyl diphosphate <=> diphosphate(3-) + Farnesyl diphosphate in the intracellular. Geranyl-diphosphate:isopentenyl-diphosphate geranyltrans-transferase (EC 2.5.1.1, 2.5.1.10, 2.5.1.29), encoded by Bcenmc03_3649.
- Farnesyl diphosphate + 8 Isopentenyl diphosphate <=> 8 diphosphate(3-) + Undecaprenyl diphosphate in the intracellular. (2E,6E)-farnesyl-diphosphate:isopentenyl-diphosphate cistransferase (adding 8 isopentenyl units) (EC 2.5.1.31), encoded by Bcenmc03_2035 or MetaCyc_GHD9_2086_MONOMER.
- Farnesyl diphosphate + 5 Isopentenyl diphosphate <=> 5 diphosphate(3-) + all-trans-Octaprenyl diphosphate in the intracellular. (2E,6E)-farnesyl-diphosphate:isopentenyl-diphosphate farnesyltranstransferase (adding 5 isopentenyl units) (EC 2.5.1.90), encoded by Bcenmc03_0550.

Subsystem: Terpenoid backbone biosynthesis